Lactobacillus salivarius strain KLF003 (Tjmoutinho/Lactobacillus): Reactions with no subsystem (part 1 of 2)
Organism: Ligilactobacillus salivarius
274 reactions and 205 genes.

- H2O + N-Acyl-L-aspartate <-> L-Aspartate + Carboxylic acid in the cytosol. N-Acyl-L-aspartate amidohydrolase (EC 3.5.1.15), encoded by 1624__SBML_DOTXSBML_DOT__peg_._835.
- H2O + gly-asp-L <-> Glycine + L-Aspartate in the cytosol. aminopeptidase (EC 3.4.13.18), encoded by 1624__SBML_DOTXSBML_DOT__peg_._1685 or 1624__SBML_DOTXSBML_DOT__peg_._2155.
- H2O + Gly-Phe <-> Glycine + L-Phenylalanine in the cytosol. Gly-Phe aminopeptidase (EC 3.4.11.2), encoded by 1624__SBML_DOTXSBML_DOT__peg_._1685 or 1624__SBML_DOTXSBML_DOT__peg_._2155.
- H2O + L-alanylglycine <-> Glycine + L-Alanine in the cytosol. aminopeptidase (EC 3.4.13.18), encoded by 1624__SBML_DOTXSBML_DOT__peg_._1685 or 1624__SBML_DOTXSBML_DOT__peg_._2155.
- H2O + Gly-Tyr <-> Glycine + L-Tyrosine in the cytosol. Gly-Try aminopeptidase (EC 3.4.11.2), encoded by 1624__SBML_DOTXSBML_DOT__peg_._1685 or 1624__SBML_DOTXSBML_DOT__peg_._2155.
- H2O + Gly-Gln <-> Glycine + L-Glutamine in the cytosol. aminopeptidase (EC 3.4.13.18), encoded by 1624__SBML_DOTXSBML_DOT__peg_._1685 or 1624__SBML_DOTXSBML_DOT__peg_._2155.
- H2O + Gly-Cys <-> Glycine + L-Cysteine in the cytosol. Gly-Cys aminopeptidase (EC 3.4.11.2), encoded by 1624__SBML_DOTXSBML_DOT__peg_._1685 or 1624__SBML_DOTXSBML_DOT__peg_._2155.
- H2O + gly-glu-L <-> L-Glutamate + Glycine in the cytosol. methionyl aminopeptidase, encoded by 1624__SBML_DOTXSBML_DOT__peg_._1685 or 1624__SBML_DOTXSBML_DOT__peg_._2155.
- ATP + L-Glutamate + 10-Formyltetrahydrofolate -> ADP + Phosphate + H+ + 10-Formyl-THF-L-glutamate in the cytosol. 10-Formyltetrahydrofolate:L-glutamate ligase (ADP-forming) (EC 6.3.2.12, 6.3.2.17), encoded by 1624__SBML_DOTXSBML_DOT__peg_._634 and 1624__SBML_DOTXSBML_DOT__peg_._634.
- H2O + ala-L-glu-L <-> L-Glutamate + L-Alanine in the cytosol. methionyl aminopeptidase, encoded by 1624__SBML_DOTXSBML_DOT__peg_._1685 or 1624__SBML_DOTXSBML_DOT__peg_._2155.
- 2-Oxoglutarate + 4-Hydroxy-L-glutamate <-> L-Glutamate + 4-Hydroxy-2-oxoglutarate in the cytosol. 4-Hydroxy-L-glutamate:2-oxoglutarate aminotransferase (EC 2.6.1.23), encoded by 1624__SBML_DOTXSBML_DOT__peg_._1442 or 1624__SBML_DOTXSBML_DOT__peg_._256 or 1624__SBML_DOTXSBML_DOT__peg_._917.
- ATP + L-Glutamate + H+ <-> ADP + L-Glutamyl 1-phosphate in the cytosol. ATP:L-glutamate 1-phosphotransferase (EC 2.7.2.13), encoded by 1624__SBML_DOTXSBML_DOT__peg_._1747.
- 41.2914 ATP + 0.00793966 NAD + 0.00793966 NADP + 0.00793966 CoA + 0.00793966 FAD + 0.00793966 Pyridoxal phosphate + 0.00793966 S-Adenosyl-L-methionine + 0.261005 L-Glutamate + 0.00793966 Heme + 0.00793966 Mn2+ + 0.409331 Glycine + 0.00793966 Zn2+ + 0.267561 L-Alanine + 0.0424026 GTP + 0.323695 L-Lysine + 0.148326 L-Aspartate + 0.00793966 GSH + 0.00793966 Sulfate + 0.193398 L-Arginine + 0.0261242 CTP + 0.261005 L-Glutamine + 0.216753 L-Serine + 0.00793966 TPP + 0.00793966 Cu2+ + 0.113498 L-Methionine + 0.0282247 UTP + 0.00793966 Ca2+ + 0.0544956 L-Tryptophan + 0.176189 L-Phenylalanine + 41.257 H+ + 0.11104 L-Tyrosine + 0.056954 L-Cysteine + 0.00793966 Tetrahydrofolate + 0.00793966 Cl- + 0.34746 L-Leucine + 0.018081 dATP + 0.00793966 Putrescine + 0.0819482 L-Histidine + 0.161028 L-Proline + 0.148326 L-Asparagine + 0.00793966 Co2+ + 0.307716 L-Valine + 0.186842 L-Threonine + 0.00793966 Calomide + 0.00793966 10-Formyltetrahydrofolate + 0.00793966 K+ + 0.00793966 Riboflavin + 0.00879723 dGTP + 0.00793966 Mg + 0.00793966 Spermidine + 0.270429 L-Isoleucine + 0.00793966 5-Methyltetrahydrofolate + 0.00879723 dCTP + 0.018081 TTP + 0.00793966 Siroheme + 0.00180606 Bactoprenyl diphosphate + 0.00793966 Fe2+ + 0.00793966 fe3 + 0.00180606 tcam + 0.00793966 ACP + 0.00793966 2-Demethylmenaquinone 8 + 0.00793966 Menaquinone 8 + 0.00858713 phosphatidylethanolamine dioctadecanoyl + 0.00858713 Phosphatidylglycerol dioctadecanoyl + 0.00793966 Ubiquinone-8 + 0.00180606 Peptidoglycan polymer (n subunits) + 0.00180606 glycerol teichoic acid (n=45), linked, unsubstituted + 0.00180606 glycerol teichoic acid (n=45), linked, D-ala substituted + 0.00180606 glycerol teichoic acid (n=45), linked, glucose substituted + 0.00858713 Diisoheptadecanoylphosphatidylethanolamine + 0.00858713 Dianteisoheptadecanoylphosphatidylethanolamine + 0.00858713 Diisoheptadecanoylphosphatidylglycerol + 0.00858713 Dianteisoheptadecanoylphosphatidylglycerol + 0.00180606 Stearoyllipoteichoic acid (n=24), linked, unsubstituted + 0.00180606 Isoheptadecanoyllipoteichoic acid (n=24), linked, unsubstituted + 0.00180606 Anteisoheptadecanoyllipoteichoic acid (n=24), linked, unsubstituted + 0.00180606 Stearoyllipoteichoic acid (n=24), linked, glucose substituted + 0.00180606 Isoheptadecanoyllipoteichoic acid (n=24), linked, glucose substituted + 0.00180606 Anteisoheptadecanoyllipoteichoic acid (n=24), linked, glucose substituted + 0.00180606 Stearoyllipoteichoic acid (n=24), linked, N-acetyl-D-glucosamine + 0.00180606 Isoheptadecanoyllipoteichoic acid (n=24), linked, N-acetyl-D-glucosamine + 0.00180606 Anteisoheptadecanoyllipoteichoic acid (n=24), linked, N-acetyl-D-glucosamine + 0.00180606 Stearoyllipoteichoic acid (n=24), linked, D-alanine substituted + 0.00180606 Isoheptadecanoyllipoteichoic acid (n=24), linked, D-alanine substituted + 0.00180606 Anteisoheptadecanoyllipoteichoic acid (n=24), linked, D-alanine substituted + 0.00858713 Stearoylcardiolipin (B. subtilis) + 0.00858713 Isoheptadecanoylcardiolipin (B. subtilis) + 0.00858713 Anteisoheptadecanoylcardiolipin (B. subtilis) + Protein biosynthesis + DNA replication + RNA transcription -> 45.354 H2O + 41.257 ADP + 41.2491 Phosphate + 0.184903 PPi + 0.00793966 Dimethylbenzimidazole + 0.00793966 Cobinamide + Biomass + 0.00793966 apo-ACP + 0.00722423 Peptidoglycan polymer (n-1 subunits) in the cytosol. GramPositiveBiomass auto biomass, no gene assigned.
- Undecaprenyl-diphospho-N-acetylmuramoyl--N-acetylglucosamine-L-ala-D-glu-meso-2-6-diaminopimeloyl-D-ala-D-ala + Peptidoglycan polymer (n-1 subunits) <-> Bactoprenyl diphosphate + Peptidoglycan polymer (n subunits) in the cytosol. Peptidoglycan subunit synthesis, encoded by 1624__SBML_DOTXSBML_DOT__peg_._1121 or 1624__SBML_DOTXSBML_DOT__peg_._685.
- Prenol-45n teichoic acid + Peptidoglycan polymer (n-1 subunits) -> H+ + Undecaprenylphosphate + glycerol teichoic acid (n=45), linked, unsubstituted in the cytosol. Teichoic acid (unsubstituted) export (EC 3.6.3.40), no gene assigned.
- Prenol-45n teichoic acid-glucose substituted + Peptidoglycan polymer (n-1 subunits) -> H+ + Undecaprenylphosphate + glycerol teichoic acid (n=45), linked, glucose substituted in the cytosol. Teichoic acid (glucose substituted) export (EC 3.6.3.40), no gene assigned.
- Prenol-45n teichoic acid-alanine substituted + Peptidoglycan polymer (n-1 subunits) -> H+ + Undecaprenylphosphate + glycerol teichoic acid (n=45), linked, D-ala substituted in the cytosol. Teichoic acid (D-alanine substituted) export (EC 3.6.3.40), no gene assigned.
- H2O + ala-L-Thr-L <-> L-Alanine + L-Threonine in the cytosol. methionyl aminopeptidase, encoded by 1624__SBML_DOTXSBML_DOT__peg_._1685 or 1624__SBML_DOTXSBML_DOT__peg_._2155.
- H2O + Ala-Gln <-> L-Alanine + L-Glutamine in the cytosol. aminopeptidase (EC 3.4.13.18), encoded by 1624__SBML_DOTXSBML_DOT__peg_._1685 or 1624__SBML_DOTXSBML_DOT__peg_._2155.
- H2O + ala-L-asp-L <-> L-Alanine + L-Aspartate in the cytosol. aminopeptidase (EC 3.4.13.18), encoded by 1624__SBML_DOTXSBML_DOT__peg_._1685 or 1624__SBML_DOTXSBML_DOT__peg_._2155.
- H2O + Ala-His <-> L-Alanine + L-Histidine in the cytosol. aminopeptidase (EC 3.4.13.18), encoded by 1624__SBML_DOTXSBML_DOT__peg_._1685 or 1624__SBML_DOTXSBML_DOT__peg_._2155.
- H2O + H+ + met-L-ala-L <-> L-Alanine + L-Methionine in the cytosol. methionyl aminopeptidase, encoded by 1624__SBML_DOTXSBML_DOT__peg_._1685 or 1624__SBML_DOTXSBML_DOT__peg_._2155.
- H2O + Gly-Met <-> Glycine + L-Methionine in the cytosol. aminopeptidase (EC 3.4.13.18), encoded by 1624__SBML_DOTXSBML_DOT__peg_._1685 or 1624__SBML_DOTXSBML_DOT__peg_._2155.
- H2O + Gly-Leu <-> Glycine + L-Leucine in the cytosol. Gly-Leu aminopeptidase (EC 3.4.11.2), encoded by 1624__SBML_DOTXSBML_DOT__peg_._1685 or 1624__SBML_DOTXSBML_DOT__peg_._2155.
- H2O + Glycodeoxycholate <-> Glycine + Deoxycholate in the cytosol. Glycodeoxycholate amidohydrolase (EC 3.5.1.24), encoded by 1624__SBML_DOTXSBML_DOT__peg_._1604 or 1624__SBML_DOTXSBML_DOT__peg_._169.
- H2O + gly-asn-L <-> Glycine + L-Asparagine in the cytosol. methionyl aminopeptidase, encoded by 1624__SBML_DOTXSBML_DOT__peg_._1685 or 1624__SBML_DOTXSBML_DOT__peg_._2155.
- H2O + Taurodeoxycholate <-> Taurine + Deoxycholate in the cytosol. Taurodeoxycholate amidohydrolase (EC 3.5.1.24), encoded by 1624__SBML_DOTXSBML_DOT__peg_._1604 or 1624__SBML_DOTXSBML_DOT__peg_._169.
- ATP + L-Tyrosine + L-Cysteine + 1-deoxy-D-xylulose5-phosphate -> H2O + CO2 + PPi + AMP + L-Alanine + 2 H+ + 4-Methyl-5--2-phosphoethyl-thiazole + 4-Hydroxy-benzylalcohol in the cytosol. thiazole phosphate synthesis, encoded by 1624__SBML_DOTXSBML_DOT__peg_._71.
- H2O + O-Acylcarnitine <-> Carboxylic acid + H+ + Carnitine in the cytosol. O-Acylcarnitine acylhydrolase (EC 3.1.1.28), encoded by 1624__SBML_DOTXSBML_DOT__peg_._1634.
- H2O + Acyl-CoA <-> CoA + Carboxylic acid + 2 H+ in the cytosol. Acyl-CoA hydrolase (EC 3.1.2.18, 3.1.2.19, 3.1.2.20), encoded by 1624__SBML_DOTXSBML_DOT__peg_._1058.
- H2O + Amide <-> NH3 + Carboxylic acid in the cytosol. rxn07056 (EC 3.5.1.1, 3.5.1.12, 3.5.1.19), encoded by 1624__SBML_DOTXSBML_DOT__peg_._1842 or 1624__SBML_DOTXSBML_DOT__peg_._20 or 1624__SBML_DOTXSBML_DOT__peg_._2255.
- CoA + Myristoyl-ACP <-> Myristoyl-CoA + ACP in the cytosol. [Acyl-carrier-protein] acetyltransferase, encoded by 1624__SBML_DOTXSBML_DOT__peg_._1145.
- CoA + H+ + Octodecanoyl-ACP <-> strcoa + ACP in the cytosol. stearyl-ACP:[acyl-carrier-protein] transferase (EC 2.3.1.3), encoded by 1624__SBML_DOTXSBML_DOT__peg_._1145.
- CoA + 2 H+ + 13-methyl-tetra-decanoyl-ACP <-> fa3coa + ACP in the cytosol. 13-methyl-tetra-decanoyl-ACP:[acyl-carrier-protein] transferase (EC 2.3.1.0), encoded by 1624__SBML_DOTXSBML_DOT__peg_._1145.
- 2-Methylbutyryl-CoA + ACP <-> CoA + H+ + 2-methylbutyryl-ACP in the cytosol. 2-methylbutanoyl-CoA:[acyl-carrier-protein] transferase (EC 2.3.1.0), encoded by 1624__SBML_DOTXSBML_DOT__peg_._1145.
- Malonyl-acyl-carrierprotein- + 2-methylbutyryl-ACP -> CO2 + ACP + 4-methyl-3-oxo-hexanoyl-ACP in the cytosol. 4-methyl-3-oxo-hexanoyl-ACP:malonyl-[acyl-carrier-protein] C-acyltransferase (decarboxylating) (EC 2.3.1.0), encoded by (1624__SBML_DOTXSBML_DOT__peg_._1143 or 1624__SBML_DOTXSBML_DOT__peg_._1268) and 1624__SBML_DOTXSBML_DOT__peg_._1147.
- Isobutyryl-CoA + ACP <-> CoA + H+ + isobutyryl-ACP in the cytosol. 2-methylpropionyl-CoA:[acyl-carrier-protein] transferase (EC 2.3.1.0), encoded by 1624__SBML_DOTXSBML_DOT__peg_._1145.
- Malonyl-acyl-carrierprotein- + isobutyryl-ACP -> CO2 + ACP + 4-methyl-3-oxo-pentanoyl-ACP in the cytosol. 2-methylpropionyl-ACP:malonyl-[acyl-carrier-protein] C-acyltransferase (decarboxylating) (EC 2.3.1.0), encoded by (1624__SBML_DOTXSBML_DOT__peg_._1143 or 1624__SBML_DOTXSBML_DOT__peg_._1268) and 1624__SBML_DOTXSBML_DOT__peg_._1147.
- CoA + 2 H+ + 14-methyl-hexa-decanoyl-ACP <-> fa12coa + ACP in the cytosol. 14-methyl-hexa-decanoyl-ACP:[acyl-carrier-protein] transferase (EC 2.3.1.0), encoded by 1624__SBML_DOTXSBML_DOT__peg_._1145.
- fa12coa + 1-anteisoheptadecanoyl-sn-glycerol 3-phosphate -> CoA + H+ + 1,2-dianteisoheptadecanoyl-sn-glycerol 3-phosphate in the cytosol. anteisoheptadecanoyl-1-acylglycerol-3-phosphate O-acyltransferase (EC 2.3.1.51), no gene assigned.
- ATP + 1,2-Dianteisoheptadecanoyl-sn-glycerol <-> ADP + 1,2-dianteisoheptadecanoyl-sn-glycerol 3-phosphate in the cytosol. anteisoheptadecanoyl-Diacylglycerol kinase (EC 2.7.1.107), encoded by 1624__SBML_DOTXSBML_DOT__peg_._1601.
- CTP + 1,2-dianteisoheptadecanoyl-sn-glycerol 3-phosphate <-> PPi + H+ + CDP-1,2-dianteisoheptadecanoylglycerol in the cytosol. anteisoheptadecanoyl-phosphatidate cytidylyltransferase (EC 2.7.7.41), encoded by 1624__SBML_DOTXSBML_DOT__peg_._867.
- Glycerol-3-phosphate + CDP-1,2-dianteisoheptadecanoylglycerol <-> CMP + Dianteisoheptadecanoylphosphatidylglycerophosphate in the cytosol. anteisoheptadecanoyl-CDPdiacylglycerol:sn-glycerol-3-phosphate 3-phosphatidyltransferase (EC 2.7.8.5), encoded by 1624__SBML_DOTXSBML_DOT__peg_._1645.
- H2O + Dianteisoheptadecanoylphosphatidylglycerophosphate -> Phosphate + H+ + Dianteisoheptadecanoylphosphatidylglycerol in the cytosol. anteisoheptadecanoyl-Phosphatidylglycerophosphate phosphohydrolase (EC 3.1.3.27), no gene assigned.
- 2 Dianteisoheptadecanoylphosphatidylglycerol -> Glycerol + Anteisoheptadecanoylcardiolipin (B. subtilis) in the cytosol. anteisoheptadecanoyl-cardiolipin synthase, no gene assigned.
- H2O + Glycerophosphoglycerol <-> H+ + Glycerol-3-phosphate + Glycerol in the cytosol. Glycerophosphodiester phosphodiesterase (Glycerophosphoglycerol) (EC 3.1.4.46), encoded by 1624__SBML_DOTXSBML_DOT__peg_._1085 or 1624__SBML_DOTXSBML_DOT__peg_._582.
- Glycerol-3-phosphate + CDP-1,2-diisopentadecanoylglycerol <-> CMP + Diisopentadecanoylphosphatidylglycerophosphate in the cytosol. isopentadecanoyl-CDPdiacylglycerol:sn-glycerol-3-phosphate 3-phosphatidyltransferase (EC 2.7.8.5), encoded by 1624__SBML_DOTXSBML_DOT__peg_._1645.
- Glycerol-3-phosphate + CDP-1,2-dianteisopentadecanoylglycerol <-> CMP + Dianteisopentadecanoylphosphatidylglycerophosphate in the cytosol. anteisopentadecanoyl-CDPdiacylglycerol:sn-glycerol-3-phosphate 3-phosphatidyltransferase (EC 2.7.8.5), encoded by 1624__SBML_DOTXSBML_DOT__peg_._1645.
- Glycerol-3-phosphate + CDP-1,2-dihexadecanoylglycerol <-> CMP + Phosphatidylglycerophosphate dihexadecanoyl in the cytosol. Phosphatidylglycerol synthase (n-C16:0) (EC 2.7.8.5), encoded by 1624__SBML_DOTXSBML_DOT__peg_._1645.
- Glycerol-3-phosphate + CDP-1,2-dioctadec-11-enoylglycerol <-> CMP + Phosphatidylglycerophosphate dioctadec-11-enoyl in the cytosol. Phosphatidylglycerol synthase (n-C18:1) (EC 2.7.8.5), encoded by 1624__SBML_DOTXSBML_DOT__peg_._1645.
- Glycerol-3-phosphate + CDP-1,2-diisohexadecanoylglycerol <-> CMP + Diisohexadecanoylphosphatidylglycerophosphate in the cytosol. isohexadecanoyl-CDPdiacylglycerol:sn-glycerol-3-phosphate 3-phosphatidyltransferase (EC 2.7.8.5), encoded by 1624__SBML_DOTXSBML_DOT__peg_._1645.
- Glycerol-3-phosphate + Menaquinone 8 -> Glycerone-phosphate + Menaquinol 8 in the cytosol. glycerol-3-phosphate dehydrogenase (menaquinone-8) (EC 1.1.99.5), encoded by 1624__SBML_DOTXSBML_DOT__peg_._1104.
- H2O + Glycerone-phosphate -> Phosphate + Glycerone in the cytosol. Glycerone phosphate phosphohydrolase (alkaline optimum) (EC 3.1.3.1, 3.1.3.2), encoded by 1624__SBML_DOTXSBML_DOT__peg_._1529.
- Glycerol-3-phosphate + CDP-1,2-dioctadecanoylglycerol <-> CMP + Phosphatidylglycerophosphate dioctadecanoyl in the cytosol. Phosphatidylglycerol synthase (n-C18:0) (EC 2.7.8.5), encoded by 1624__SBML_DOTXSBML_DOT__peg_._1645.
- Glycerol-3-phosphate + CDP-1,2-ditetradec-7-enoylglycerol <-> CMP + Phosphatidylglycerophosphate ditetradec-7-enoyl in the cytosol. Phosphatidylglycerol synthase (n-C14:1) (EC 2.7.8.5), encoded by 1624__SBML_DOTXSBML_DOT__peg_._1645.
- Glycerol-3-phosphate + CDP-1,2-ditetradecanoylglycerol <-> CMP + Phosphatidylglycerophosphate ditetradecanoyl in the cytosol. Phosphatidylglycerol synthase (n-C14:0) (EC 2.7.8.5), encoded by 1624__SBML_DOTXSBML_DOT__peg_._1645.
- Glycerol-3-phosphate + CDP-1,2-diisoheptadecanoylglycerol <-> CMP + Diisoheptadecanoylphosphatidylglycerophosphate in the cytosol. isoheptadecanoyl-CDPdiacylglycerol:sn-glycerol-3-phosphate 3-phosphatidyltransferase (EC 2.7.8.5), encoded by 1624__SBML_DOTXSBML_DOT__peg_._1645.
- H2O + Diisoheptadecanoylphosphatidylglycerophosphate -> Phosphate + H+ + Diisoheptadecanoylphosphatidylglycerol in the cytosol. isoheptadecanoyl-Phosphatidylglycerophosphate phosphohydrolase (EC 3.1.3.27), no gene assigned.
- 2 Diisoheptadecanoylphosphatidylglycerol -> Glycerol + Isoheptadecanoylcardiolipin (B. subtilis) in the cytosol. isoheptadecanoyl-cardiolipin synthase, no gene assigned.
- Glycerol-3-phosphate + CDP-1,2-diisotetradecanoylglycerol <-> CMP + Diisotetradecanoylphosphatidylglycerophosphate in the cytosol. isotetradecanoyl-CDPdiacylglycerol:sn-glycerol-3-phosphate 3-phosphatidyltransferase (EC 2.7.8.5), encoded by 1624__SBML_DOTXSBML_DOT__peg_._1645.
- Glycerol-3-phosphate + CDP-1,2-didodecanoylglycerol <-> CMP + Phosphatidylglycerophosphate didodecanoyl in the cytosol. Phosphatidylglycerol synthase (n-C12:0) (EC 2.7.8.5), encoded by 1624__SBML_DOTXSBML_DOT__peg_._1645.
- Glycerol-3-phosphate + CDP-1,2-dihexadec-9-enoylglycerol <-> CMP + Phosphatidylglycerophosphate dihexadec-9-enoyl in the cytosol. Phosphatidylglycerol synthase (n-C16:1) (EC 2.7.8.5), encoded by 1624__SBML_DOTXSBML_DOT__peg_._1645.
- Glycerol-3-phosphate + fa12coa -> CoA + 1-anteisoheptadecanoyl-sn-glycerol 3-phosphate in the cytosol. anteisoheptadecanoyl-glycerol-3-phosphate O-acyltransferase (EC 2.3.1.15), no gene assigned.
- Glycerol-3-phosphate + fa11coa -> CoA + 1-isoheptadecanoyl-sn-glycerol 3-phosphate in the cytosol. isoheptadecanoyl-glycerol-3-phosphate O-acyltransferase (EC 2.3.1.15), no gene assigned.
- fa11coa + 1-isoheptadecanoyl-sn-glycerol 3-phosphate -> CoA + H+ + 1,2-diisoheptadecanoyl-sn-glycerol 3-phosphate in the cytosol. isoheptadecanoyl-1-acylglycerol-3-phosphate O-acyltransferase (EC 2.3.1.51), no gene assigned.
- ATP + 1,2-Diisoheptadecanoyl-sn-glycerol <-> ADP + 1,2-diisoheptadecanoyl-sn-glycerol 3-phosphate in the cytosol. isoheptadecanoyl-Diacylglycerol kinase (EC 2.7.1.107), encoded by 1624__SBML_DOTXSBML_DOT__peg_._1601.
- CTP + 1,2-diisoheptadecanoyl-sn-glycerol 3-phosphate <-> PPi + H+ + CDP-1,2-diisoheptadecanoylglycerol in the cytosol. isoheptadecanoyl-phosphatidate cytidylyltransferase (EC 2.7.7.41), encoded by 1624__SBML_DOTXSBML_DOT__peg_._867.
- L-Serine + CDP-1,2-diisoheptadecanoylglycerol -> CMP + 2 H+ + Diisoheptadecanoylphosphatidylserine in the cytosol. isoheptadecanoyl-CDPdiacylglycerol-serine O-phosphatidyltransferase (EC 2.7.8.8), no gene assigned.
- 2 H+ + Diisoheptadecanoylphosphatidylserine -> CO2 + Diisoheptadecanoylphosphatidylethanolamine in the cytosol. isoheptadecanoyl-phosphatidylserine decarboxylase (EC 4.1.1.65), no gene assigned.
- 2 H+ + Glycerol-3-phosphate + ocdca -> H2O + 2-octadecanoyl-sn-glycerol 3-phosphate in the cytosol. Lysophospholipase L2 (2-acylglycerophosphotidate, n-C18:0) (EC 3.1.1.5), no gene assigned.
- H+ + ocdca + 2-octadecanoyl-sn-glycerol 3-phosphate -> H2O + 1,2-dioctadecanoyl-sn-glycerol 3-phosphate in the cytosol. Phospholipase A1 (phosphatidate, n-C18:0) (periplasm) (EC 3.1.1.32), no gene assigned.
- CTP + 1,2-dioctadecanoyl-sn-glycerol 3-phosphate <-> PPi + H+ + CDP-1,2-dioctadecanoylglycerol in the cytosol. CDP-diacylglycerol synthetase (n-C18:0) (EC 2.7.7.41), encoded by 1624__SBML_DOTXSBML_DOT__peg_._867.
- ATP + 1,2-Diacyl-sn-glycerol dioctadecanoyl <-> ADP + 1,2-dioctadecanoyl-sn-glycerol 3-phosphate in the cytosol. diacylglycerol kinase (n-C18:0) (EC 2.7.1.107), encoded by 1624__SBML_DOTXSBML_DOT__peg_._1601.
- L-Serine + CDP-1,2-dianteisoheptadecanoylglycerol -> CMP + 2 H+ + Dianteisoheptadecanoylphosphatidylserine in the cytosol. anteisoheptadecanoyl-CDPdiacylglycerol-serine O-phosphatidyltransferase (EC 2.7.8.8), no gene assigned.
- 2 H+ + Dianteisoheptadecanoylphosphatidylserine -> CO2 + Dianteisoheptadecanoylphosphatidylethanolamine in the cytosol. anteisoheptadecanoyl-phosphatidylserine decarboxylase (EC 4.1.1.65), no gene assigned.
- CoA + 2 H+ + 12-methyl-tetra-decanoyl-ACP <-> fa4coa + ACP in the cytosol. 12-methyl-tetra-decanoyl-ACP:[acyl-carrier-protein] transferase (EC 2.3.1.0), encoded by 1624__SBML_DOTXSBML_DOT__peg_._1145.
- CoA + 2 H+ + 12-methyl-tridecanoyl-ACP <-> fa1coa + ACP in the cytosol. 12-methyl-tridecanoyl-ACP:[acyl-carrier-protein] transferase (EC 2.3.1.0), encoded by 1624__SBML_DOTXSBML_DOT__peg_._1145.
- CoA + 2 H+ + 15-methyl-hexa-decanoyl-ACP <-> fa11coa + ACP in the cytosol. 15-methyl-hexa-decanoyl-ACP:[acyl-carrier-protein] transferase (EC 2.3.1.0), encoded by 1624__SBML_DOTXSBML_DOT__peg_._1145.
- CoA + 2 H+ + 14-methyl-pentadecanoyl-ACP <-> fa6coa + ACP in the cytosol. 14-methyl-pentadecanoyl-ACP:[acyl-carrier-protein] transferase (EC 2.3.1.0), encoded by 1624__SBML_DOTXSBML_DOT__peg_._1145.
- Isovaleryl-CoA + ACP <-> CoA + H+ + isovaleryl-ACP in the cytosol. 3-methylbutanoyl-CoA:[acyl-carrier-protein] transferase (EC 2.3.1.0), encoded by 1624__SBML_DOTXSBML_DOT__peg_._1145.
- Malonyl-acyl-carrierprotein- + isovaleryl-ACP -> CO2 + ACP + 5-methyl-3-oxo-hexanoyl-ACP in the cytosol. 3-methylbutanoyl-ACP:malonyl-[acyl-carrier-protein] C-acyltransferase (decarboxylating) (EC 2.3.1.0), encoded by (1624__SBML_DOTXSBML_DOT__peg_._1143 or 1624__SBML_DOTXSBML_DOT__peg_._1268) and 1624__SBML_DOTXSBML_DOT__peg_._1147.
- NADPH + H+ + 5-methyl-3-oxo-hexanoyl-ACP -> NADP + 5-methyl-3-hydroxy-hexanoyl-ACP in the cytosol. 5-methyl-3-oxo-hexanoyl-ACP:NADP+ oxidoreductase (EC 1.1.1.0), no gene assigned.
- 5-methyl-3-hydroxy-hexanoyl-ACP -> H2O + 5-methyl-trans-hex-2-enoyl-ACP in the cytosol. 5-methyl-3-hydroxy-hexanoyl-ACP hydro-lyase (EC 4.2.1.0), no gene assigned.
- NADH + H+ + 5-methyl-trans-hex-2-enoyl-ACP -> NAD + 5-methyl-hexanoyl-ACP in the cytosol. 5-methyl-trans-hex-2-enoyl-ACP:NAD+ oxidoreductase (A-specific) (EC 1.3.1.0), encoded by 1624__SBML_DOTXSBML_DOT__peg_._1153.
- Malonyl-acyl-carrierprotein- + 5-methyl-hexanoyl-ACP -> CO2 + ACP + 7-methyl-3-oxo-octanoyl-ACP in the cytosol. 5-methyl-hexanoyl-ACP:malonyl-[acyl-carrier-protein] C-acyltransferase (decarboxylating) (EC 2.3.1.0), encoded by (1624__SBML_DOTXSBML_DOT__peg_._1143 or 1624__SBML_DOTXSBML_DOT__peg_._1268) and 1624__SBML_DOTXSBML_DOT__peg_._1147.
- NADPH + H+ + 7-methyl-3-oxo-octanoyl-ACP -> NADP + 7-methyl-3-hydroxy-octanoyl-ACP in the cytosol. 7-methyl-3-oxo-octanoyl-ACP:NADP+ oxidoreductase (EC 1.1.1.0), no gene assigned.
- 7-methyl-3-hydroxy-octanoyl-ACP -> H2O + 7-methyl-trans-oct-2-enoyl-ACP in the cytosol. 7-methyl-3-hydroxy-octanoyl-ACP hydro-lyase (EC 4.2.1.0), no gene assigned.
- NADH + H+ + 7-methyl-trans-oct-2-enoyl-ACP -> NAD + 7-methyl-octanoyl-ACP in the cytosol. 7-methyl-trans-oct-2-enoyl-ACP:NAD+ oxidoreductase (A-specific) (EC 1.3.1.0), encoded by 1624__SBML_DOTXSBML_DOT__peg_._1153.
- Malonyl-acyl-carrierprotein- + 7-methyl-octanoyl-ACP -> CO2 + ACP + 9-methyl-3-oxo-decanoyl-ACP in the cytosol. 7-methyl-octanoyl-ACP:malonyl-[acyl-carrier-protein] C-acyltransferase (decarboxylating) (EC 2.3.1.0), encoded by (1624__SBML_DOTXSBML_DOT__peg_._1143 or 1624__SBML_DOTXSBML_DOT__peg_._1268) and 1624__SBML_DOTXSBML_DOT__peg_._1147.
- NADPH + H+ + 9-methyl-3-oxo-decanoyl-ACP -> NADP + 9-methyl-3-hydroxy-decanoyl-ACP in the cytosol. 9-methyl-3-oxo-decanoyl-ACP:NADP+ oxidoreductase (EC 1.1.1.0), no gene assigned.
- 9-methyl-3-hydroxy-decanoyl-ACP -> H2O + 9-methyl-trans-dec-2-enoyl-ACP in the cytosol. 9-methyl-3-hydroxy-decanoyl-ACP hydro-lyase (EC 4.2.1.0), no gene assigned.
- NADH + H+ + 9-methyl-trans-dec-2-enoyl-ACP -> NAD + 9-methyl-decanoyl-ACP in the cytosol. 9-methyl-trans-dec-2-enoyl-ACP:NAD+ oxidoreductase (A-specific) (EC 1.3.1.0), encoded by 1624__SBML_DOTXSBML_DOT__peg_._1153.
- Malonyl-acyl-carrierprotein- + 9-methyl-decanoyl-ACP -> CO2 + ACP + 11-methyl-3-oxo-dodecanoyl-ACP in the cytosol. 9-methyl-decanoyl-ACP:malonyl-[acyl-carrier-protein] C-acyltransferase (decarboxylating) (EC 2.3.1.0), encoded by (1624__SBML_DOTXSBML_DOT__peg_._1143 or 1624__SBML_DOTXSBML_DOT__peg_._1268) and 1624__SBML_DOTXSBML_DOT__peg_._1147.
- NADPH + H+ + 11-methyl-3-oxo-dodecanoyl-ACP -> NADP + 11-methyl-3-hydroxy-dodecanoyl-ACP in the cytosol. 11-methyl-3-oxo-dodecanoyl-ACP:NADP+ oxidoreductase (EC 1.1.1.0), no gene assigned.
- 11-methyl-3-hydroxy-dodecanoyl-ACP -> H2O + 11-methyl-trans-dodec-2-enoyl-ACP in the cytosol. 11-methyl-3-hydroxy-dodecanoyl-ACP hydro-lyase (EC 4.2.1.0), no gene assigned.
- NADH + H+ + 11-methyl-trans-dodec-2-enoyl-ACP -> NAD + 11-methyl-dodecanoyl-ACP in the cytosol. 11-methyl-trans-dodec-2-enoyl-ACP:NAD+ oxidoreductase (A-specific) (EC 1.3.1.0), encoded by 1624__SBML_DOTXSBML_DOT__peg_._1153.
- Malonyl-acyl-carrierprotein- + 11-methyl-dodecanoyl-ACP -> CO2 + ACP + 13-methyl-3-oxo-tetra-decanoyl-ACP in the cytosol. 11-methyl-dodecanoyl-ACP:malonyl-[acyl-carrier-protein] C-acyltransferase (decarboxylating) (EC 2.3.1.0), encoded by (1624__SBML_DOTXSBML_DOT__peg_._1143 or 1624__SBML_DOTXSBML_DOT__peg_._1268) and 1624__SBML_DOTXSBML_DOT__peg_._1147.
- NADPH + H+ + 13-methyl-3-oxo-tetra-decanoyl-ACP -> NADP + 13-methyl-3-hydroxy-tetra-decanoyl-ACP in the cytosol. 13-methyl-3-oxo-tetra-decanoyl-ACP:NADP+ oxidoreductase (EC 1.1.1.0), no gene assigned.
- 13-methyl-3-hydroxy-tetra-decanoyl-ACP -> H2O + 13-methyl-trans-tetra-dec-2-enoyl-ACP in the cytosol. 13-methyl-3-hydroxy-tetra-decanoyl-ACP hydro-lyase (EC 4.2.1.0), no gene assigned.
- NADH + H+ + 13-methyl-trans-tetra-dec-2-enoyl-ACP -> NAD + 13-methyl-tetra-decanoyl-ACP in the cytosol. 13-methyl-trans-tetra-dec-2-enoyl-ACP:NAD+ oxidoreductase (A-specific) (EC 1.3.1.0), encoded by 1624__SBML_DOTXSBML_DOT__peg_._1153.
- Malonyl-acyl-carrierprotein- + 13-methyl-tetra-decanoyl-ACP -> CO2 + ACP + 15-methyl-3-oxo-hexa-decanoyl-ACP in the cytosol. 13-methyl-tetra-decanoyl-ACP:malonyl-[acyl-carrier-protein] C-acyltransferase (decarboxylating) (EC 2.3.1.0), encoded by (1624__SBML_DOTXSBML_DOT__peg_._1143 or 1624__SBML_DOTXSBML_DOT__peg_._1268) and 1624__SBML_DOTXSBML_DOT__peg_._1147.
- NADPH + H+ + 15-methyl-3-oxo-hexa-decanoyl-ACP -> NADP + 15-methyl-3-hydroxy-hexa-decanoyl-ACP in the cytosol. 15-methyl-3-oxo-hexa-decanoyl-ACP:NADP+ oxidoreductase (EC 1.1.1.0), no gene assigned.
- 15-methyl-3-hydroxy-hexa-decanoyl-ACP -> H2O + 15-methyl-trans-hexa-dec-2-enoyl-ACP in the cytosol. 15-methyl-3-hydroxy-hexa-decanoyl-ACP hydro-lyase (EC 4.2.1.0), no gene assigned.
- NADH + H+ + 15-methyl-trans-hexa-dec-2-enoyl-ACP -> NAD + 15-methyl-hexa-decanoyl-ACP in the cytosol. 15-methyl-trans-hexa-dec-2-enoyl-ACP:NAD+ oxidoreductase (A-specific) (EC 1.3.1.0), encoded by 1624__SBML_DOTXSBML_DOT__peg_._1153.
- NADPH + H+ + 4-methyl-3-oxo-hexanoyl-ACP -> NADP + 4-methyl-3-hydroxy-hexanoyl-ACP in the cytosol. 4-methyl-3-oxo-hexanoyl-ACP:NADP+ oxidoreductase (EC 1.1.1.0), no gene assigned.
- 4-methyl-3-hydroxy-hexanoyl-ACP -> H2O + 4-methyl-trans-hex-2-enoyl-ACP in the cytosol. 4-methyl-3-hydroxy-hexanoyl-ACP hydro-lyase (EC 4.2.1.0), no gene assigned.
- NADH + H+ + 4-methyl-trans-hex-2-enoyl-ACP -> NAD + 4-methyl-hexanoyl-ACP in the cytosol. 4-methyl-trans-hex-2-enoyl-ACP:NAD+ oxidoreductase (A-specific) (EC 1.3.1.0), encoded by 1624__SBML_DOTXSBML_DOT__peg_._1153.
- Malonyl-acyl-carrierprotein- + 4-methyl-hexanoyl-ACP -> CO2 + ACP + 6-methyl-3-oxo-octanoyl-ACP in the cytosol. 4-methyl-hexanoyl-ACP:malonyl-[acyl-carrier-protein] C-acyltransferase (decarboxylating) (EC 2.3.1.0), encoded by (1624__SBML_DOTXSBML_DOT__peg_._1143 or 1624__SBML_DOTXSBML_DOT__peg_._1268) and 1624__SBML_DOTXSBML_DOT__peg_._1147.
- NADPH + H+ + 6-methyl-3-oxo-octanoyl-ACP -> NADP + 6-methyl-3-hydroxy-octanoyl-ACP in the cytosol. 6-methyl-3-oxo-octanoyl-ACP:NADP+ oxidoreductase (EC 1.1.1.0), no gene assigned.
- 6-methyl-3-hydroxy-octanoyl-ACP -> H2O + 6-methyl-trans-oct-2-enoyl-ACP in the cytosol. 6-methyl-3-hydroxy-octanoyl-ACP hydro-lyase (EC 4.2.1.0), no gene assigned.
- NADH + H+ + 6-methyl-trans-oct-2-enoyl-ACP -> NAD + 6-methyl-octanoyl-ACP in the cytosol. 6-methyl-trans-oct-2-enoyl-ACP:NAD+ oxidoreductase (A-specific) (EC 1.3.1.0), encoded by 1624__SBML_DOTXSBML_DOT__peg_._1153.
- Malonyl-acyl-carrierprotein- + 6-methyl-octanoyl-ACP -> CO2 + ACP + 8-methyl-3-oxo-decanoyl-ACP in the cytosol. 6-methyl-octanoyl-ACP:malonyl-[acyl-carrier-protein] C-acyltransferase (decarboxylating) (EC 2.3.1.0), encoded by (1624__SBML_DOTXSBML_DOT__peg_._1143 or 1624__SBML_DOTXSBML_DOT__peg_._1268) and 1624__SBML_DOTXSBML_DOT__peg_._1147.
- NADPH + H+ + 8-methyl-3-oxo-decanoyl-ACP -> NADP + 8-methyl-3-hydroxy-decanoyl-ACP in the cytosol. 8-methyl-3-oxo-decanoyl-ACP:NADP+ oxidoreductase (EC 1.1.1.0), no gene assigned.
- 8-methyl-3-hydroxy-decanoyl-ACP -> H2O + 8-methyl-trans-dec-2-enoyl-ACP in the cytosol. 8-methyl-3-hydroxy-decanoyl-ACP hydro-lyase (EC 4.2.1.0), no gene assigned.
- NADH + H+ + 8-methyl-trans-dec-2-enoyl-ACP -> NAD + 8-methyl-decanoyl-ACP in the cytosol. 8-methyl-trans-dec-2-enoyl-ACP:NAD+ oxidoreductase (A-specific) (EC 1.3.1.0), encoded by 1624__SBML_DOTXSBML_DOT__peg_._1153.
- Malonyl-acyl-carrierprotein- + 8-methyl-decanoyl-ACP -> CO2 + ACP + 10-methyl-3-oxo-dodecanoyl-ACP in the cytosol. 8-methyl-decanoyl-ACP:malonyl-[acyl-carrier-protein] C-acyltransferase (decarboxylating) (EC 2.3.1.0), encoded by (1624__SBML_DOTXSBML_DOT__peg_._1143 or 1624__SBML_DOTXSBML_DOT__peg_._1268) and 1624__SBML_DOTXSBML_DOT__peg_._1147.
- NADPH + H+ + 10-methyl-3-oxo-dodecanoyl-ACP -> NADP + 10-methyl-3-hydroxy-dodecanoyl-ACP in the cytosol. 10-methyl-3-oxo-dodecanoyl-ACP:NADP+ oxidoreductase (EC 1.1.1.0), no gene assigned.
- 10-methyl-3-hydroxy-dodecanoyl-ACP -> H2O + 10-methyl-trans-dodec-2-enoyl-ACP in the cytosol. 10-methyl-3-hydroxy-dodecanoyl-ACP hydro-lyase (EC 4.2.1.0), no gene assigned.
- NADH + H+ + 10-methyl-trans-dodec-2-enoyl-ACP -> NAD + 10-methyl-dodecanoyl-ACP in the cytosol. 10-methyl-trans-dodec-2-enoyl-ACP:NAD+ oxidoreductase (A-specific) (EC 1.3.1.0), encoded by 1624__SBML_DOTXSBML_DOT__peg_._1153.
- Malonyl-acyl-carrierprotein- + 10-methyl-dodecanoyl-ACP -> CO2 + ACP + 12-methyl-3-oxo-tetra-decanoyl-ACP in the cytosol. 10-methyl-dodecanoyl-ACP:malonyl-[acyl-carrier-protein] C-acyltransferase (decarboxylating) (EC 2.3.1.0), encoded by (1624__SBML_DOTXSBML_DOT__peg_._1143 or 1624__SBML_DOTXSBML_DOT__peg_._1268) and 1624__SBML_DOTXSBML_DOT__peg_._1147.
- NADPH + H+ + 12-methyl-3-oxo-tetra-decanoyl-ACP -> NADP + 12-methyl-3-hydroxy-tetra-decanoyl-ACP in the cytosol. 12-methyl-3-oxo-tetra-decanoyl-ACP:NADP+ oxidoreductase (EC 1.1.1.0), no gene assigned.
- 12-methyl-3-hydroxy-tetra-decanoyl-ACP -> H2O + 12-methyl-trans-tetra-dec-2-enoyl-ACP in the cytosol. 12-methyl-3-hydroxy-tetra-decanoyl-ACP hydro-lyase (EC 4.2.1.0), no gene assigned.
- NADH + H+ + 12-methyl-trans-tetra-dec-2-enoyl-ACP -> NAD + 12-methyl-tetra-decanoyl-ACP in the cytosol. 12-methyl-trans-tetra-dec-2-enoyl-ACP:NAD+ oxidoreductase (A-specific) (EC 1.3.1.0), encoded by 1624__SBML_DOTXSBML_DOT__peg_._1153.
- Malonyl-acyl-carrierprotein- + 12-methyl-tetra-decanoyl-ACP -> CO2 + ACP + 14-methyl-3-oxo-hexa-decanoyl-ACP in the cytosol. 12-methyl-tetra-decanoyl-ACP:malonyl-[acyl-carrier-protein] C-acyltransferase (decarboxylating) (EC 2.3.1.0), encoded by (1624__SBML_DOTXSBML_DOT__peg_._1143 or 1624__SBML_DOTXSBML_DOT__peg_._1268) and 1624__SBML_DOTXSBML_DOT__peg_._1147.
- NADPH + H+ + 14-methyl-3-oxo-hexa-decanoyl-ACP -> NADP + 14-methyl-3-hydroxy-hexa-decanoyl-ACP in the cytosol. 14-methyl-3-oxo-hexa-decanoyl-ACP:NADP+ oxidoreductase (EC 1.1.1.0), no gene assigned.
- 14-methyl-3-hydroxy-hexa-decanoyl-ACP -> H2O + 14-methyl-trans-hexa-dec-2-enoyl-ACP in the cytosol. 14-methyl-3-hydroxy-hexa-decanoyl-ACP hydro-lyase (EC 4.2.1.0), no gene assigned.
- NADH + H+ + 14-methyl-trans-hexa-dec-2-enoyl-ACP -> NAD + 14-methyl-hexa-decanoyl-ACP in the cytosol. 14-methyl-trans-hexa-dec-2-enoyl-ACP:NAD+ oxidoreductase (A-specific) (EC 1.3.1.0), encoded by 1624__SBML_DOTXSBML_DOT__peg_._1153.
- -> DNA replication in the cytosol. DNA replication, encoded by (1624__SBML_DOTXSBML_DOT__peg_._1552 or 1624__SBML_DOTXSBML_DOT__peg_._1590 or 1624__SBML_DOTXSBML_DOT__peg_._96) and (1624__SBML_DOTXSBML_DOT__peg_._1567 or 1624__SBML_DOTXSBML_DOT__peg_._715) and 1624__SBML_DOTXSBML_DOT__peg_._1297 and 1624__SBML_DOTXSBML_DOT__peg_._1302 and 1624__SBML_DOTXSBML_DOT__peg_._1421 and 1624__SBML_DOTXSBML_DOT__peg_._1629 and 1624__SBML_DOTXSBML_DOT__peg_._1790 and 1624__SBML_DOTXSBML_DOT__peg_._1804 and 1624__SBML_DOTXSBML_DOT__peg_._1834 and 1624__SBML_DOTXSBML_DOT__peg_._2004 and 1624__SBML_DOTXSBML_DOT__peg_._2005 and 1624__SBML_DOTXSBML_DOT__peg_._691 and 1624__SBML_DOTXSBML_DOT__peg_._692 and 1624__SBML_DOTXSBML_DOT__peg_._717 and 1624__SBML_DOTXSBML_DOT__peg_._718 and 1624__SBML_DOTXSBML_DOT__peg_._721 and 1624__SBML_DOTXSBML_DOT__peg_._722 and 1624__SBML_DOTXSBML_DOT__peg_._76 and 1624__SBML_DOTXSBML_DOT__peg_._779.
- Succinylbenzoyl-CoA <-> CoA + 1-4-Dihydroxy-2-naphthoate in the cytosol. O-Succinylbenzoyl-CoA 1,4-dihydroxy-2-naphthoate-lyase (EC 4.1.3.36), encoded by 1624__SBML_DOTXSBML_DOT__peg_._2066.
- ATP + H+ + ribose-5-phosphate <-> ADP + Ribose 1,5-bisphosphate in the cytosol. ATP:D-ribose-5-phosphate 1-phosphotransferase (EC 2.7.1.18), encoded by 1624__SBML_DOTXSBML_DOT__peg_._1467.
- CMP-N-acetylneuraminate + GT1a <-> CMP + H+ + GQ1 in the cytosol. rxn03463 (EC 2.4.99.8), encoded by 1624__SBML_DOTXSBML_DOT__peg_._1406.
- H2O + LACT <-> D-Glucose + Galactose in the cytosol. Lactose galactohydrolase (EC 3.2.1.108, 3.2.1.23), encoded by 1624__SBML_DOTXSBML_DOT__peg_._1656 or 1624__SBML_DOTXSBML_DOT__peg_._1656.
- D-Glucose <-> D-Fructose in the cytosol. D-glucose aldose-ketose-isomerase (EC 5.3.1.5), encoded by 1624__SBML_DOTXSBML_DOT__peg_._1112.
- ATP + D-Fructose <-> ADP + H+ + D-fructose-6-phosphate in the cytosol. ATP:D-fructose 6-phosphotransferase (EC 2.7.1.1, 2.7.1.4), encoded by 1624__SBML_DOTXSBML_DOT__peg_._222.
- ITP + D-fructose-6-phosphate <-> H+ + IDP + D-fructose-1,6-bisphosphate in the cytosol. ITP:D-fructose-6-phosphate 1-phosphotransferase (EC 2.7.1.11), encoded by 1624__SBML_DOTXSBML_DOT__peg_._1846 or 1624__SBML_DOTXSBML_DOT__peg_._534.
- UTP + D-fructose-6-phosphate <-> UDP + H+ + D-fructose-1,6-bisphosphate in the cytosol. UTP:D-fructose-6-phosphate 1-phosphotransferase (EC 2.7.1.11), encoded by 1624__SBML_DOTXSBML_DOT__peg_._1846 or 1624__SBML_DOTXSBML_DOT__peg_._534.
- ADP + D-fructose-6-phosphate <-> AMP + 2 H+ + D-fructose-1,6-bisphosphate in the cytosol. ADP:D-fructose-6-phosphate 1-phosphotransferase (EC 2.7.1.146), encoded by 1624__SBML_DOTXSBML_DOT__peg_._400.